Xylan Metabolism in an organism or community that the file does not name
Subsystem of SRR9220556.asm1 (Gibbons-Lab/2021_microbiome_course_data), a genome-scale metabolic model of an organism or community that the file does not name. It holds 4 reactions and 1 gene.
The model file names no subsystems; reactions are grouped by the subsystem or pathway that their identifiers have in BiGG, VMH, KEGG or MetaCyc, so a group may be only a fragment of its pathway.

reaction | equation | compartment | EC | gene rule | PMID
GLCURS1: Alpha-glucuronidase, de-branching xylan | H2O + Xylan (4 backbone units, 1 glcur side chain) <-> D-Glucuronate + Xylotetraose | cytosol | - | - | -
XYLOS1: Exo-xylosidase | 3 H2O + Xylotetraose <-> 4 D-Xylose | cytosol | - | k141_139_78 | -
XYLOS2: Exo-xylosidase | 2 H2O + Xylotriose <-> 3 D-Xylose | cytosol | - | k141_139_78 | -
XYLOS3: Exo-xylosidase | H2O + Xylobiose <-> 2 D-Xylose | cytosol | - | k141_139_78 | -